One subsystem of AGORA2 Corynebacterium pseudodiphtheriticum DSM 44287, a genome-scale metabolic model of Corynebacterium pseudodiphtheriticum DSM 44287, version 2.01: 3 reactions and 2 genes.

1. Dimethylallyltranstransferase, EC 2.5.1.1
   Dimethylallyl diphosphate + Isopentenyl diphosphate → Geranyl diphosphate + Diphosphate  (cytosol)
   Genes: unknown genes and O146_RS0109475

2. Geranyltranstransferase, EC 2.5.1.10
   Geranyl diphosphate + Isopentenyl diphosphate → Farnesyl diphosphate + Diphosphate  (cytosol)
   Genes: O146_RS0101650 or unknown genes and O146_RS0109475 and unknown gene)

3. Farnesyltranstransferase, EC 2.5.1.29
   Farnesyl diphosphate + Isopentenyl diphosphate → 2-trans,6-trans,10-trans-geranylgeranyl diphosphate(3-) + Diphosphate  (cytosol)
   Genes: O146_RS0101650 or O146_RS0109475

Genes: O146_RS0109475, O146_RS0101650

Subsystem: Cholesterol metabolism